One subsystem of Lactobacillus plantarum ZJ316 (Tjmoutinho/Lactobacillus), a genome-scale metabolic model of Lactiplantibacillus plantarum ZJ316: 9 reactions and 12 genes.
The model file names no subsystems; reactions are grouped by the subsystem or pathway that their identifiers have in BiGG, VMH, KEGG or MetaCyc, so a group may be only a fragment of its pathway.

- NAD + Xylitol ⇌ NADH + H+ + D-Lyxulose in the cytosol. Xylitol:NAD+ 2-oxidoreductase (D-xylulose-forming) (EC 1.1.1.9), encoded by 1284663_._3_._peg_._1780.
- Xylose ⇌ D-Lyxulose in the cytosol. D-xylose aldose-ketose-isomerase (EC 5.3.1.5), encoded by 1284663_._3_._peg_._2401.
- ATP + D-Ribulose ⇌ ADP + H+ + D-Ribulose5-phosphate in the cytosol. ATP:D-ribulose 5-phosphotransferase (EC 2.7.1.16, 2.7.1.47), encoded by 1284663_._3_._peg_._319.
- UTP + Glucose-1-phosphate ⇌ PPi + UDP-glucose in the cytosol. UTP:alpha-D-glucose-1-phosphate uridylyltransferase (EC 2.7.7.9), encoded by 1284663_._3_._peg_._807.
- NAD + 2-keto-3-deoxygluconate ⇌ NADH + H+ + 2,5-Diketo-3-deoxy-D-gluconate in the cytosol. 2-Dehydro-3-deoxy-D-gluconate:NAD+ 5-oxidoreductase (EC 1.1.1.125, 1.1.1.127), encoded by 1284663_._3_._peg_._128 or 1284663_._3_._peg_._128.
- L-ribulose-5-phosphate ⇌ L-Xylulose 5-phosphate in the cytosol. L-ribulose-5-phosphate 3-epimerase (EC 5.-.-.-, 5.1.3.1, 5.1.3.22), encoded by 1284663_._3_._peg_._116 or 1284663_._3_._peg_._868.
- NADP + L-Lyxitol ⇌ NADPH + H+ + L-Arabinose in the cytosol. L-Arabitol:NADP+ 1-oxidoreductase (EC 1.1.1.21), encoded by 1284663_._3_._peg_._346 or 1284663_._3_._peg_._41.
- L-Arabinose ⇌ L-Ribulose in the cytosol. L-Arabinose aldose-ketose-isomerase (EC 5.3.1.4), encoded by 1284663_._3_._peg_._2322.
- L-Xylulose 1-phosphate ⇌ Glycerone-phosphate + Glycolaldehyde in the cytosol. L-xylulose 1-phosphate glycolaldehyde-lyase (glycerone-phosphate-forming) (EC 4.1.2.19), encoded by 1284663_._3_._peg_._164 or 1284663_._3_._peg_._2526.

Genes: 1284663_._3_._peg_._1780, 1284663_._3_._peg_._319, 1284663_._3_._peg_._2322, 1284663_._3_._peg_._2401, 1284663_._3_._peg_._807, 1284663_._3_._peg_._128, 1284663_._3_._peg_._116, 1284663_._3_._peg_._868, 1284663_._3_._peg_._346, 1284663_._3_._peg_._41, 1284663_._3_._peg_._164, 1284663_._3_._peg_._2526

Subsystem: Pentose and glucuronate interconversions